Model Exported from COBRA Toolbox (emilpaulitz/PCM): MetaCyc:vitamin E biosynthesis (tocotrienols)
Organism: an organism or community that the file does not name
11 reactions and 3 genes.

1. geranylgeranyl-diphosphate:homogentisate geranylgeranyltransferase (R10708), EC 2.5.1.116
   Geranylgeranyl_diphosphate + Homogentisate + 0.447034 prot_standard => Diphosphate, Pyrophosphate + 6-Geranylgeranyl-2-methylbenzene-1,4-diol + CO2, carbon dioxide  (chloroplast)
   Note: Imported from aragem model, gpr from Uniprot

2. delta-tocotrienol lyase (decyclizing) (reversible) (R10623_REV), EC 5.5.1.24
   6-Geranylgeranyl-2-methylbenzene-1,4-diol + 0.513964 prot_Q94FY7 => delta-Tocotrienol  (chloroplast)
   Genes: At4g32770

3. S-adenosyl-L-methionine:delta-tocotrienol 5-O-methyltransferase (R10492), EC 2.1.1.95
   delta-Tocotrienol + S-Adenosylmethionine + 352546 prot_Q9ZSK1 => H+, proton + beta-Tocotrienol + Adenosylhomocysteine  (chloroplast)
   Genes: At1g64970

4. S-adenosyl-L-methionine:gamma-tocotrienol 5-O-methyltransferase (reversible) (R10491_REV), EC 2.1.1.95
   H+, proton + alpha-Tocotrienol + Adenosylhomocysteine + 352546 prot_Q9ZSK1 => gamma-Tocotrienol + S-Adenosylmethionine  (chloroplast)
   Genes: At1g64970

5. S-adenosyl-L-methionine:gamma-tocotrienol 5-O-methyltransferase (R10491), EC 2.1.1.95
   gamma-Tocotrienol + S-Adenosylmethionine + 352546 prot_Q9ZSK1 => H+, proton + alpha-Tocotrienol + Adenosylhomocysteine  (chloroplast)
   Genes: At1g64970

6. S-adenosyl-L-methionine:delta-tocotrienol 5-O-methyltransferase (reversible) (R10492_REV), EC 2.1.1.95
   H+, proton + beta-Tocotrienol + Adenosylhomocysteine + 352546 prot_Q9ZSK1 => delta-Tocotrienol + S-Adenosylmethionine  (chloroplast)
   Genes: At1g64970

7. delta-tocotrienol lyase (decyclizing) (R10623), EC 5.5.1.24
   delta-Tocotrienol + 0.476459 prot_Q94FY7 => 6-Geranylgeranyl-2-methylbenzene-1,4-diol  (chloroplast)
   Genes: At4g32770

8. S-adenosyl-L-methionine:6-geranylgeranyl-2-methylbenzene-1,4-diol C3-methyltransferase (R10710), EC 2.1.1.295
   6-Geranylgeranyl-2-methylbenzene-1,4-diol + S-Adenosylmethionine + 0.150496 prot_Q9LY74 => H+, proton + 6-Geranylgeranyl-2,3-dimethylbenzene-1,4-diol + Adenosylhomocysteine  (chloroplast)
   Genes: At3g63410

9. S-adenosyl-L-methionine:6-geranylgeranyl-2-methylbenzene-1,4-diol C3-methyltransferase (reversible) (R10710_REV), EC 2.1.1.295
   H+, proton + 6-Geranylgeranyl-2,3-dimethylbenzene-1,4-diol + Adenosylhomocysteine + 0.136487 prot_Q9LY74 => 6-Geranylgeranyl-2-methylbenzene-1,4-diol + S-Adenosylmethionine  (chloroplast)
   Genes: At3g63410

10. gamma-tocotrienol lyase (decyclizing) (reversible) (R10624_REV), EC 5.5.1.24
   6-Geranylgeranyl-2,3-dimethylbenzene-1,4-diol + 0.432861 prot_Q94FY7 => gamma-Tocotrienol  (chloroplast)
   Genes: At4g32770

11. gamma-tocotrienol lyase (decyclizing) (R10624), EC 5.5.1.24
   gamma-Tocotrienol + 0.438621 prot_Q94FY7 => 6-Geranylgeranyl-2,3-dimethylbenzene-1,4-diol  (chloroplast)
   Genes: At4g32770